Alanine, aspartate and glutamate metabolism in Gardnerella vaginalis
Subsystem of 2702.157 (emmamglass/bacterialvaginosis_interactions), a genome-scale metabolic model of Gardnerella vaginalis. It holds 12 reactions and 16 genes.
The model file names no subsystems; reactions are grouped by the subsystem or pathway that their identifiers have in BiGG, VMH, KEGG or MetaCyc, so a group may be only a fragment of its pathway.
The model names genes by KEGG entries, such as gva:HMPREF0424_1220. These are probably homologs, not this organism's own genes.

1. 2-oxoglutarate-glutamate aminotransferase (rxn30355_c), EC 2.6.1.1
   L-Aspartate + 2-Oxoglutarate <-> Oxaloacetate + L-Glutamate  (cytosol)
   Genes: gva:HMPREF0424_1220

2. Glutamate-Ammonia Ligase (rxn19836_c), EC 6.3.1.2
   ATP + NH3 + L-Glutamate -> ADP + Phosphate + L-Glutamine + H+  (cytosol)
   Genes: gva:HMPREF0424_1112 or gva:HMPREF0424_1140

3. GLUN (rxn30680_c), EC 3.5.1.2, 3.5.1.38, 6.3.5.4
   H2O + L-Glutamine -> NH3 + L-Glutamate  (cytosol)
   Genes: gva:HMPREF0424_0918 or gva:HMPREF0424_0917 or haxi:HAALTHF_04080n

4. ALT (rxn38029_c), EC 2.6.1.2
   2-Oxoglutarate + L-Alanine <-> Pyruvate + L-Glutamate  (cytosol)
   Genes: gva:HMPREF0424_0819 or gva:HMPREF0424_1311

5. GOGAT (rxn27889_c), EC 1.4.1.13
   NADP + 2 L-Glutamate <-> NADPH + 2-Oxoglutarate + L-Glutamine + H+  (cytosol)
   Genes: mcg:GL4_3123 or dms:E8L03_11935

6. Glutamate Dehydrogenase 2 (rxn27887_c), EC 1.4.1.3, 1.4.1.4
   H2O + NADP + L-Glutamate <-> NADPH + NH3 + 2-Oxoglutarate + H+  (cytosol)
   Genes: mcg:GL4_3123 or dms:E8L03_11935

7. AS (rxn38046_c), EC 6.3.5.4
   H2O + ATP + L-Aspartate + L-Glutamine -> PPi + AMP + L-Glutamate + 2 H+ + L-Asparagine  (cytosol)
   Genes: gva:HMPREF0424_0474

8. Glucosamine--Fructose-6-Phosphate Aminotransferase (Isomerizing) (rxn32371_c), EC 2.6.1.16
   L-Glutamine + D-fructose-6-phosphate <-> L-Glutamate + D-Glucosamine phosphate  (cytosol)
   Genes: gva:HMPREF0424_1065

9. ASNN (rxn30618_c), EC 3.5.1.1, 3.5.1.38
   L-Asparagine + H2O -> NH3 + L-Aspartate  (cytosol)
   Genes: frc:KX01_641

10. ARGSS (rxn27717_c), EC 6.3.4.5
   Citrulline + ATP + L-Aspartate -> PPi + AMP + 2 H+ + L-Argininosuccinate  (cytosol)
   Genes: gva:HMPREF0424_0674

11. 2-(Nomega-L-arginino)succinate arginine-lyase (fumarate-forming) (rxn27716_c), EC 4.3.2.1
   L-Argininosuccinate <-> L-Arginine + Fumarate  (cytosol)
   Genes: gva:HMPREF0424_0675

12. Aspartate Racemase (rxn00348_c), EC 5.1.1.13
   L-Aspartate <-> D-Aspartate  (cytosol)
   Genes: gva:HMPREF0424_0465